One subsystem of AGORA 1.03 Vibrio fluvialis 560, a genome-scale metabolic model of Vibrio fluvialis 560: 23 reactions and 32 genes.

- Aminoacetaldehyde + H2O + NAD+ <-> Glycine + 2 H+ + NADH in the cytosol. aldehyde dehydrogenase (aminoacetaldehyde, nad[c]), encoded by g.244760.CDS.2719 or g.244760.CDS.2436 or g.244760.CDS.1431.
- CO2 + NADH + Succinyl-CoA -> 2-Oxoglutarate + CoA + NAD+ in the cytosol. 2-Oxogluterate synthase, encoded by ((g.244760.CDS.1140)) or ((g.244760.CDS.1007)).
- D-Glyceraldehyde + H+ + NADH <-> Glycerol + NAD+ in the cytosol. alcohol dehydrogenase (glycerol) (EC 1.1.1.21, 1.1.1.72), encoded by g.244760.CDS.19 or g.244760.CDS.1874 or g.244760.CDS.1404 or g.244760.CDS.3490.
- H2O + (S)-lactaldehyde + NAD+ -> 2 H+ + (S)-lactate + NADH in the cytosol. Lactaldehyde Dehydrogenase (EC 1.2.1.22), encoded by g.244760.CDS.4264 or g.244760.CDS.29 or g.244760.CDS.207.
- (S)-lactate -> acetaldehyde + Formate in the cytosol. S lactate acetaldehyde lyase formate forming, irreversible, encoded by g.244760.CDS.3897.
- acetaldehyde + CoA + NAD+ <-> Acetyl-CoA + H+ + NADH in the cytosol. acetaldehyde dehydrogenase (acetylating) (EC 1.2.1.10), encoded by g.244760.CDS.1874.
- Acetyl-CoA + Carboxybiotin-carboxyl-carrier protein -> Holocarboxylase (biotin covalent bound to Lys residue of apoC) + Malonyl-CoA in the cytosol. Acetyl-CoA:carbon-dioxide ligase (ADP-forming), encoded by (g.244760.CDS.436) and (g.244760.CDS.4067).
- Acetyl-CoA + phosphate <-> Acetyl phosphate + CoA in the cytosol. phosphotransacetylase (EC 2.3.1.8), encoded by g.244760.CDS.665.
- acetate + ATP <-> Acetyl phosphate + ADP in the cytosol. acetate kinase (EC 2.7.2.1, 2.7.2.15), encoded by g.244760.CDS.482 or g.244760.CDS.802.
- Acetyl phosphate + H2O -> acetate + H+ + phosphate in the cytosol. acylphosphatase (2) (EC 3.6.1.7), encoded by g.244760.CDS.2681.
- acetate + Diphosphate -> Acetyl phosphate + phosphate in the cytosol. Pyrophosphate:acetate phosphotransferase, encoded by g.244760.CDS.485.
- 2 Ferricytochrome c + (S)-lactate -> 2 Ferrocytochrome C + 2 H+ + pyruvate in the cytosol. L-Lactate dehydrogenase, irreversible, encoded by g.244760.CDS.1191 or g.244760.CDS.2056.
- (R)-lactate + NAD+ <-> H+ + NADH + pyruvate in the cytosol. D-Lactate Dehydrogenase (EC 1.1.1.28), encoded by ((g.244760.CDS.18)) or ((g.244760.CDS.18)).
- CoA + pyruvate -> Acetyl-CoA + Formate in the cytosol. pyruvate formate lyase (EC 2.3.1.54), encoded by ((g.244760.CDS.419 or g.244760.CDS.4064)) or ((g.244760.CDS.712)).
- (S)-lactate + Ubiquinone-8 -> pyruvate + Ubiquinol-8 in the cytosol. L-Lactate dehydrogenase (ubiquinone) (EC 1.1.2.3), encoded by g.244760.CDS.1191 or g.244760.CDS.2056.
- (S)-lactate + Menaquinone 8 -> Menaquinol 8 + pyruvate in the cytosol. L-Lactate dehydrogenase (menaquinone) (EC 1.1.2.3), encoded by g.244760.CDS.1191 or g.244760.CDS.2056.
- (S)-malate(2-) + NADP+ -> CO2 + NADPH + pyruvate in the cytosol. Malic Enzyme (NADP) (EC 1.1.1.40), encoded by g.244760.CDS.241.
- Dihydroxyacetone phosphate -> methylglyoxal + phosphate in the cytosol. Methylglyoxal Synthase (EC 4.2.3.3), encoded by g.244760.CDS.3976.
- Reduced glutathione + methylglyoxal -> (R)-S-lactoylglutathionate(1-) in the cytosol. Lactoylglutathione Lyase (EC 4.4.1.5), encoded by g.244760.CDS.1699 or g.244760.CDS.398.
- H2O + (R)-S-lactoylglutathionate(1-) -> Reduced glutathione + H+ + (R)-lactate in the cytosol. Hydroxyacylglutathione Hydrolase (EC 3.1.2.6), encoded by g.244760.CDS.3975.
- 2 Ferricytochrome c + (R)-lactate -> 2 Ferrocytochrome C + 2 H+ + pyruvate in the cytosol. D-Lactate dehydrogenase irreversible, encoded by g.244760.CDS.18.
- (R)-lactate + Ubiquinone-8 -> pyruvate + Ubiquinol-8 in the cytosol. D-lactate dehydrogenase, encoded by g.244760.CDS.18.
- CO2 + H2O + Phosphoenolpyruvate -> H+ + Oxaloacetate + phosphate in the cytosol. phosphoenolpyruvate carboxylase (EC 4.1.1.31), encoded by g.244760.CDS.3537.

Subsystem: Pyruvate metabolism